Transport, periplasmatic in Acinetobacter baumannii AB4A3 (part 2 of 2)
Subsystem of AGORA2 Acinetobacter baumannii AB4A3, a genome-scale metabolic model of Acinetobacter baumannii AB4A3, version 2.01. It holds 305 reactions.

- ATP [cytosol] + Glycyl-L-methionine [periplasm] + H2O [cytosol] => ADP [cytosol] + Glycyl-L-methionine [cytosol] + H+ [cytosol] + phosphate [cytosol]. Glycyl-L-methionine transport via ABC system, periplasmatic, no gene assigned.
- Glycylphenylalanine [extracellular space] <=> Glycylphenylalanine [periplasm]. Glycylphenylalanine diffusion extracellular to periplasm, no gene assigned.
- ATP [cytosol] + Glycylphenylalanine [periplasm] + H2O [cytosol] => ADP [cytosol] + Glycylphenylalanine [cytosol] + H+ [cytosol] + phosphate [cytosol]. Glycyl-L-phenylalanine transport via ABC system, periplasmatic, no gene assigned.
- Glycylproline [extracellular space] <=> Glycylproline [periplasm]. Glycylproline diffusion extracellular to periplasm, no gene assigned.
- ATP [cytosol] + Glycylproline [periplasm] + H2O [cytosol] => ADP [cytosol] + Glycylproline [cytosol] + H+ [cytosol] + phosphate [cytosol]. Glycyl-L-proline transport via ABC system, periplasmatic, no gene assigned.
- Glycyl-L-tyrosine [extracellular space] <=> Glycyl-L-tyrosine [periplasm]. Glycyl-L-tyrosine diffusion extracellular to periplasm, no gene assigned.
- ATP [cytosol] + Glycyl-L-tyrosine [periplasm] + H2O [cytosol] => ADP [cytosol] + Glycyl-L-tyrosine [cytosol] + H+ [cytosol] + phosphate [cytosol]. Glycyl-L-tyrosine transport via ABC system, periplasmatic, no gene assigned.
- Glycine [extracellular space] <=> Glycine [periplasm]. Glycine diffusion extracellular to periplasm, no gene assigned.
- Glycine [periplasm] + H+ [periplasm] <=> Glycine [cytosol] + H+ [cytosol]. Glycine Reversible Transport via Proton Symport, periplasmatic, no gene assigned.
- H2O [extracellular space] <=> H2O [periplasm]. Water diffusion extracellular to periplasm, no gene assigned.
- H2O [periplasm] <=> H2O [cytosol]. H2O Transport via Diffusion, periplasmatic, no gene assigned.
- Malonate [extracellular space] <=> Malonate [periplasm]. Malonate diffusion extracellular to periplasm, no gene assigned.
- Malonate [periplasm] + Sodium [periplasm] <=> Malonate [cytosol] + Sodium [cytosol]. Transport of malonate [extraorganism-cytosol](secondary symport), periplasmatic, no gene assigned.
- hexanesulfonate [extracellular space] <=> hexanesulfonate [periplasm]. hexanesulfonate diffusion extracellular to periplasm, no gene assigned.
- ATP [cytosol] + H2O [cytosol] + hexanesulfonate [periplasm] => ADP [cytosol] + H+ [cytosol] + hexanesulfonate [cytosol] + phosphate [cytosol]. hexanesulfonate transport via ABC system, periplasmatic, no gene assigned.
- ATP [cytosol] + H2O [cytosol] + Hg2+ [cytosol] => ADP [cytosol] + H+ [cytosol] + Hg2+ [periplasm] + phosphate [cytosol]. Mercury (Hg+2) ABC transporter, periplasmatic, no gene assigned.
- Hg2+ [extracellular space] <=> Hg2+ [periplasm]. Hg2+ diffusion extracellular to periplasm, no gene assigned.
- L-histidine [extracellular space] <=> L-histidine [periplasm]. L-histidine diffusion extracellular to periplasm, no gene assigned.
- L-histidine [cytosol] <=> L-histidine [periplasm]. Transport of L-Histidine by Y+ Transporter, periplasmatic, no gene assigned.
- ATP [cytosol] + H2O [cytosol] + L-histidine [periplasm] => ADP [cytosol] + H+ [cytosol] + L-histidine [cytosol] + phosphate [cytosol]. L-histidine transport via ABC system, periplasmatic (EC 3.6.3.21), no gene assigned.
- H+ [periplasm] + L-histidine [periplasm] => H+ [cytosol] + L-histidine [cytosol]. L histidine transport in via proton symport, periplasmatic, no gene assigned.
- Hypoxanthine [extracellular space] <=> Hypoxanthine [periplasm]. Hypoxanthine diffusion extracellular to periplasm, no gene assigned.
- Hypoxanthine [periplasm] <=> Hypoxanthine [cytosol]. Hypoxanthine Transport, periplasmatic, no gene assigned.
- H+ [extracellular space] <=> H+ [periplasm]. proton diffusion extracellular to periplasm, no gene assigned.
- L-isoleucine [extracellular space] <=> L-isoleucine [periplasm]. L-isoleucine diffusion extracellular to periplasm, no gene assigned.
- H+ [periplasm] + L-isoleucine [periplasm] <=> H+ [cytosol] + L-isoleucine [cytosol]. L-isoleucine reversible transport via proton symport, periplasmatic, no gene assigned.
- Isethionic acid [extracellular space] <=> Isethionic acid [periplasm]. Isethionic acid diffusion extracellular to periplasm, no gene assigned.
- ATP [cytosol] + H2O [cytosol] + Isethionic acid [periplasm] => ADP [cytosol] + H+ [cytosol] + Isethionic acid [cytosol] + phosphate [cytosol]. isethionate transport via ABC system, periplasmatic, no gene assigned.
- D-lactate [extracellular space] <=> D-lactate [periplasm]. D-lactate diffusion extracellular to periplasm, no gene assigned.
- H+ [periplasm] + D-lactate [periplasm] <=> H+ [cytosol] + D-lactate [cytosol]. D-Lactate Transport via Proton Symport, periplasmatic, no gene assigned.
- L-lactate [extracellular space] <=> L-lactate [periplasm]. L-lactate diffusion extracellular to periplasm, no gene assigned.
- H+ [periplasm] + L-lactate [periplasm] <=> H+ [cytosol] + L-lactate [cytosol]. L-Lactate Reversible Transport via Proton Symport, periplasmatic, no gene assigned.
- L-cysteate(1-) [extracellular space] <=> L-cysteate(1-) [periplasm]. L-cysteate(1-) diffusion extracellular to periplasm, no gene assigned.
- L-cysteate(1-) [periplasm] + ATP [cytosol] + H2O [cytosol] => L-cysteate(1-) [cytosol] + ADP [cytosol] + H+ [cytosol] + phosphate [cytosol]. L-cysteate transport via ABC system, periplasmatic, no gene assigned.
- L-leucine [extracellular space] <=> L-leucine [periplasm]. L-leucine diffusion extracellular to periplasm, no gene assigned.
- H+ [periplasm] + L-leucine [periplasm] <=> H+ [cytosol] + L-leucine [cytosol]. L-leucine reversible transport via proton symport, periplasmatic, no gene assigned.
- L-lysine [extracellular space] <=> L-lysine [periplasm]. L-lysine diffusion extracellular to periplasm, no gene assigned.
- H+ [periplasm] + L-lysine [cytosol] => H+ [cytosol] + L-lysine [periplasm]. L-lysine transport out via proton antiport (cytoplasm to extracellular), periplasmatic, no gene assigned.
- Maltose [extracellular space] <=> Maltose [periplasm]. Maltose diffusion extracellular to periplasm, no gene assigned.
- Maltose [periplasm] + Phosphoenolpyruvate [cytosol] => Maltose 6-phosphate [cytosol] + Pyruvate [cytosol]. maltose transport via PEP:Pyr PTS, periplasmatic, no gene assigned.
- L-malate [extracellular space] <=> L-malate [periplasm]. (S)-malate(2-) diffusion extracellular to periplasm, no gene assigned.
- 2 H+ [periplasm] + L-malate [periplasm] => 2 H+ [cytosol] + L-malate [cytosol]. Malate transport via proton symport (2 H), periplasmatic, no gene assigned.
- H+ [periplasm] + L-malate [periplasm] <=> H+ [cytosol] + L-malate [cytosol]. L-malate reversible transport via proton symport, periplasmatic, no gene assigned.
- D-Mannose [extracellular space] <=> D-Mannose [periplasm]. D-Mannose diffusion extracellular to periplasm, no gene assigned.
- D-Mannose [periplasm] + Phosphoenolpyruvate [cytosol] => D-Mannose 6-phosphate [cytosol] + Pyruvate [cytosol]. D-mannose transport via PEP:Pyr PTS, periplasmatic, no gene assigned.
- methanol [extracellular space] <=> methanol [periplasm]. methanol diffusion extracellular to periplasm, no gene assigned.
- methanol [periplasm] <=> methanol [cytosol]. Methanol Diffusion, periplasmatic, no gene assigned.
- L-methionyl-L-alanine [extracellular space] <=> L-methionyl-L-alanine [periplasm]. L-methionyl-L-alanine diffusion extracellular to periplasm, no gene assigned.
- ATP [cytosol] + H2O [cytosol] + L-methionyl-L-alanine [periplasm] => ADP [cytosol] + H+ [cytosol] + L-methionyl-L-alanine [cytosol] + phosphate [cytosol]. L-methionyl-L-alanine transport via ABC system, periplasmatic, no gene assigned.
- L-methionine-R-sulfoxide [extracellular space] <=> L-methionine-R-sulfoxide [periplasm]. L-methionine-R-sulfoxide diffusion extracellular to periplasm, no gene assigned.
- ATP [cytosol] + H2O [cytosol] + L-methionine-R-sulfoxide [periplasm] => ADP [cytosol] + H+ [cytosol] + L-methionine-R-sulfoxide [cytosol] + phosphate [cytosol]. L-methionine R-oxide transport via ABC system, periplasmatic, no gene assigned.
- L-Methionine Sulfoxide [extracellular space] <=> L-Methionine Sulfoxide [periplasm]. L-Methionine Sulfoxide diffusion extracellular to periplasm, no gene assigned.
- ATP [cytosol] + H2O [cytosol] + L-Methionine Sulfoxide [periplasm] => ADP [cytosol] + H+ [cytosol] + L-Methionine Sulfoxide [cytosol] + phosphate [cytosol]. L-methionine S-oxide transport via ABC system, periplasmatic, no gene assigned.
- D-Methionine [extracellular space] <=> D-Methionine [periplasm]. D-Methionine diffusion extracellular to periplasm, no gene assigned.
- ATP [cytosol] + H2O [cytosol] + D-Methionine [periplasm] => ADP [cytosol] + H+ [cytosol] + D-Methionine [cytosol] + phosphate [cytosol]. D-methionine transport via ABC system, periplasmatic, no gene assigned.
- L-methionine [extracellular space] <=> L-methionine [periplasm]. L-methionine diffusion extracellular to periplasm, no gene assigned.
- ATP [cytosol] + H2O [cytosol] + L-methionine [periplasm] => ADP [cytosol] + H+ [cytosol] + L-methionine [cytosol] + phosphate [cytosol]. L-methionine transport via ABC system, periplasmatic, no gene assigned.
- magnesium [extracellular space] <=> magnesium [periplasm]. magnesium diffusion extracellular to periplasm, no gene assigned.
- ATP [cytosol] + H2O [cytosol] + magnesium [periplasm] => ADP [cytosol] + H+ [cytosol] + magnesium [cytosol] + phosphate [cytosol]. magnesium transport via ABC system, periplasmatic, no gene assigned.
- magnesium [cytosol] <=> magnesium [periplasm]. magnesium transport in/out via permease (no H+), periplasmatic, no gene assigned.
- Menaquinone 8 [cytosol] <=> Menaquinone 8 [periplasm]. Menaquinone Secretion/ Uptake (Menaquinone 8), periplasmatic, no gene assigned.
- Menaquinone 8 [extracellular space] <=> Menaquinone 8 [periplasm]. Menaquinone 8 diffusion extracellular to periplasm, no gene assigned.
- Mn2+ [extracellular space] <=> Mn2+ [periplasm]. Mn2+ diffusion extracellular to periplasm, no gene assigned.
- H+ [periplasm] + Mn2+ [periplasm] => H+ [cytosol] + Mn2+ [cytosol]. manganese transport in via proton symport, periplasmatic, no gene assigned.
- D-Mannitol [extracellular space] <=> D-Mannitol [periplasm]. D-Mannitol diffusion extracellular to periplasm, no gene assigned.
- D-Mannitol [periplasm] + Phosphoenolpyruvate [cytosol] => D-Mannitol 1-phosphate [cytosol] + Pyruvate [cytosol]. mannitol transport via PEP:Pyr PTS, periplasmatic, no gene assigned.
- 3-(n-Morpholino)Propanesulfonic Acid [extracellular space] <=> 3-(n-Morpholino)Propanesulfonic Acid [periplasm]. 3-(n-Morpholino)Propanesulfonic Acid diffusion extracellular to periplasm, no gene assigned.
- ATP [cytosol] + H2O [cytosol] + 3-(n-Morpholino)Propanesulfonic Acid [periplasm] => ADP [cytosol] + H+ [cytosol] + 3-(n-Morpholino)Propanesulfonic Acid [cytosol] + phosphate [cytosol]. MOPS transport via ABC system, periplasmatic, no gene assigned.
- methanesulfonate [extracellular space] <=> methanesulfonate [periplasm]. methanesulfonate diffusion extracellular to periplasm, no gene assigned.
- ATP [cytosol] + H2O [cytosol] + methanesulfonate [periplasm] => ADP [cytosol] + H+ [cytosol] + methanesulfonate [cytosol] + phosphate [cytosol]. methanesulfonate transport via ABC system (periplasm), periplasmatic, no gene assigned.
- Sodium [extracellular space] <=> Sodium [periplasm]. Sodium diffusion extracellular to periplasm, no gene assigned.
- Nicotinate [extracellular space] <=> Nicotinate [periplasm]. Nicotinate diffusion extracellular to periplasm, no gene assigned.
- Nicotinate [periplasm] => Nicotinate [cytosol]. Uptake of Nicotinic Acid , periplasmatic, no gene assigned.
- Nitrosochloramphenicol [extracellular space] <=> Nitrosochloramphenicol [periplasm]. Nitrosochloramphenicol diffusion extracellular to periplasm, no gene assigned.
- Nitrosochloramphenicol [periplasm] <=> Nitrosochloramphenicol [cytosol]. Nitrosochloramphenicol transport, reversible, hypothetical reaction, periplasmatic, no gene assigned.
- Ammonium [periplasm] <=> Ammonium [cytosol]. Transport of Ammonium ion, periplasmatic, no gene assigned.
- Ammonium [extracellular space] <=> Ammonium [periplasm]. Ammonium diffusion extracellular to periplasm, no gene assigned.
- Nitrite [extracellular space] <=> Nitrite [periplasm]. Nitrite diffusion extracellular to periplasm, no gene assigned.
- Nitrate [extracellular space] <=> Nitrate [periplasm]. Nitrate diffusion extracellular to periplasm, no gene assigned.
- ATP [cytosol] + H2O [cytosol] + Nitrate [periplasm] => ADP [cytosol] + H+ [cytosol] + Nitrate [cytosol] + phosphate [cytosol]. nitrate transport via ABC system, periplasmatic (EC 3.6.3.26), no gene assigned.
- H+ [periplasm] + Nitrate [periplasm] => H+ [cytosol] + Nitrate [cytosol]. nitrate transport in via proton symport, periplasmatic, no gene assigned.
- Nitrazepam, Benzalin, Neozepam [extracellular space] <=> Nitrazepam, Benzalin, Neozepam [periplasm]. Nitrazepam, Benzalin, Neozepam diffusion extracellular to periplasm, no gene assigned.
- Nitrazepam, Benzalin, Neozepam [periplasm] <=> Nitrazepam, Benzalin, Neozepam [cytosol]. Nitrazepam transport, reversible, hypothetical reaction, periplasmatic, no gene assigned.
- O2 [periplasm] => O2 [cytosol]. O2 transport in via diffusion, periplasmatic, no gene assigned.
- O2 [extracellular space] <=> O2 [periplasm]. O2 diffusion extracellular to periplasm, no gene assigned.
- octadecanoate (n-C18:0) [extracellular space] <=> octadecanoate (n-C18:0) [periplasm]. octadecanoate (n-C18:0) diffusion extracellular to periplasm, no gene assigned.
- H+ [periplasm] + octadecanoate (n-C18:0) [periplasm] => H+ [cytosol] + octadecanoate (n-C18:0) [cytosol]. Octadecanoate transport via proton symport, periplasmatic, no gene assigned.
- oxalate(2-) [cytosol] => oxalate(2-) [periplasm]. Oxalate secretion by diffusion, periplasmatic, no gene assigned.
- oxalate(2-) [extracellular space] <=> oxalate(2-) [periplasm]. oxalate(2-) diffusion extracellular to periplasm, no gene assigned.
- phenylacetate [extracellular space] <=> phenylacetate [periplasm]. phenylacetate diffusion extracellular to periplasm, no gene assigned.
- H+ [periplasm] + phenylacetate [periplasm] <=> H+ [cytosol] + phenylacetate [cytosol]. phenylacetate transport in via proton symporter, periplasmatic, no gene assigned.
- Lead [extracellular space] <=> Lead [periplasm]. Lead diffusion extracellular to periplasm, no gene assigned.
- ATP [cytosol] + H2O [cytosol] + Lead [cytosol] => ADP [cytosol] + H+ [cytosol] + Lead [periplasm] + phosphate [cytosol]. Lead (Pb+2) ABC transporter, periplasmatic, no gene assigned.
- Protoheme [extracellular space] <=> Protoheme [periplasm]. Protoheme diffusion extracellular to periplasm, no gene assigned.
- ATP [cytosol] + H2O [cytosol] + Protoheme [periplasm] => ADP [cytosol] + H+ [cytosol] + Protoheme [cytosol] + phosphate [cytosol]. Heme transport via ABC system, periplasmatic, no gene assigned.
- L-phenylalanine [extracellular space] <=> L-phenylalanine [periplasm]. L-phenylalanine diffusion extracellular to periplasm, no gene assigned.
- H+ [periplasm] + L-phenylalanine [periplasm] => H+ [cytosol] + L-phenylalanine [cytosol]. L-phenylalanine transport via proton symport, periplasmatic, no gene assigned.
- L-phenylalanine [periplasm] <=> L-phenylalanine [cytosol]. Transport of L-Phenylalanine  via Diffusion, periplasmatic, no gene assigned.
- keto-phenylpyruvate [extracellular space] <=> keto-phenylpyruvate [periplasm]. keto-phenylpyruvate diffusion extracellular to periplasm, no gene assigned.
- H+ [periplasm] + keto-phenylpyruvate [periplasm] <=> H+ [cytosol] + keto-phenylpyruvate [cytosol]. Phenylpyruvate transport in via proton symport reversible, periplasmatic, no gene assigned.
- Pimelate [extracellular space] <=> Pimelate [periplasm]. Pimelate diffusion extracellular to periplasm, no gene assigned.
- Pimelate [periplasm] <=> Pimelate [cytosol]. pimelate transport via diffusion, reversible, periplasmatic, no gene assigned.
- ATP [cytosol] + H2O [cytosol] + phosphate [periplasm] => ADP [cytosol] + H+ [cytosol] + 2 phosphate [cytosol]. phosphate transport via ABC system, periplasmatic, no gene assigned.
- H+ [periplasm] + phosphate [periplasm] => H+ [cytosol] + phosphate [cytosol]. PIt6b irreversible, periplasmatic, no gene assigned.
- 3 Sodium [periplasm] + phosphate [periplasm] => 3 Sodium [cytosol] + phosphate [cytosol]. PIt7ir, periplasmatic, no gene assigned.
- phosphate [extracellular space] <=> phosphate [periplasm]. hydrogenphosphate diffusion extracellular to periplasm, no gene assigned.
- (R)-Pantothenate [extracellular space] <=> (R)-Pantothenate [periplasm]. (R)-Pantothenate diffusion extracellular to periplasm, no gene assigned.
- Sodium [periplasm] + (R)-Pantothenate [periplasm] => Sodium [cytosol] + (R)-Pantothenate [cytosol]. Pantothenate sodium symporter, periplasmatic, no gene assigned.
- H+ [cytosol] + Diphosphate [cytosol] => H+ [periplasm] + Diphosphate [periplasm]. Diphosphate export via proton symport, periplasmatic, no gene assigned.
- Diphosphate [extracellular space] <=> Diphosphate [periplasm]. Diphosphate diffusion extracellular to periplasm, no gene assigned.
- L-proline [extracellular space] <=> L-proline [periplasm]. L-proline diffusion extracellular to periplasm, no gene assigned.
- L-proline [periplasm] <=> L-proline [cytosol]. Transport of Proline via Pat4, periplasmatic, no gene assigned.
- ATP [cytosol] + H2O [cytosol] + L-proline [periplasm] => ADP [cytosol] + H+ [cytosol] + phosphate [cytosol] + L-proline [cytosol]. L-proline transport via ABC system, periplasmatic, no gene assigned.
- H+ [periplasm] + L-proline [periplasm] => H+ [cytosol] + L-proline [cytosol]. L proline transport in via proton symport, periplasmatic, no gene assigned.
- Sodium [periplasm] + L-proline [periplasm] => Sodium [cytosol] + L-proline [cytosol]. Na+/Proline-L Symporter, periplasmatic, no gene assigned.
- Riboflavin [extracellular space] <=> Riboflavin [periplasm]. Riboflavin diffusion extracellular to periplasm, no gene assigned.
- H+ [periplasm] + Riboflavin [periplasm] <=> H+ [cytosol] + Riboflavin [cytosol]. riboflavin transport in via proton symport reversible, periplasmatic, no gene assigned.
- Salicin [extracellular space] <=> Salicin [periplasm]. Salicin diffusion extracellular to periplasm, no gene assigned.
- Phosphoenolpyruvate [cytosol] + Salicin [periplasm] => Pyruvate [cytosol] + Salicin 6-phosphate [cytosol]. salicin transport via PEP:Pyr PTS, periplasmatic, no gene assigned.
- D-glucitol [extracellular space] <=> D-glucitol [periplasm]. D-glucitol diffusion extracellular to periplasm, no gene assigned.
- Phosphoenolpyruvate [cytosol] + D-glucitol [periplasm] => Pyruvate [cytosol] + D-Sorbitol 6-phosphate [cytosol]. D sorbitol transport via PEPPyr PTS, periplasmatic, no gene assigned.
- D-serine [extracellular space] <=> D-serine [periplasm]. D-serine diffusion extracellular to periplasm, no gene assigned.
- H+ [periplasm] + D-serine [periplasm] <=> H+ [cytosol] + D-serine [cytosol]. d_Serine transport via proton symport, periplasmatic, no gene assigned.
- L-serine [extracellular space] <=> L-serine [periplasm]. L-serine diffusion extracellular to periplasm, no gene assigned.
- H+ [periplasm] + L-serine [periplasm] <=> H+ [cytosol] + L-serine [cytosol]. L-serine reversible transport via proton symport, periplasmatic, no gene assigned.
- sulfate [extracellular space] <=> sulfate [periplasm]. sulfate diffusion extracellular to periplasm, no gene assigned.
- H+ [periplasm] + sulfate [periplasm] <=> H+ [cytosol] + sulfate [cytosol]. sulfate transport in via proton symport, periplasmatic, no gene assigned.
- ATP [cytosol] + H2O [cytosol] + sulfate [periplasm] => ADP [cytosol] + H+ [cytosol] + phosphate [cytosol] + sulfate [cytosol]. sulfate transport via ABC system, periplasmatic (EC 3.6.3.25), no gene assigned.
- Spermidine [extracellular space] <=> Spermidine [periplasm]. Spermidine diffusion extracellular to periplasm, no gene assigned.
- ATP [cytosol] + H2O [cytosol] + Spermidine [periplasm] => ADP [cytosol] + H+ [cytosol] + phosphate [cytosol] + Spermidine [cytosol]. spermidine transport via ABC system, periplasmatic (EC 3.6.3.31), no gene assigned.
- Succinate [extracellular space] <=> Succinate [periplasm]. Succinate diffusion extracellular to periplasm, no gene assigned.
- 2 H+ [periplasm] + Succinate [periplasm] => 2 H+ [cytosol] + Succinate [cytosol]. succinate transport via proton symport (2 H), periplasmatic, no gene assigned.
- Succinate [cytosol] <=> Succinate [periplasm]. Succinate transport via diffusion, periplasmatic, no gene assigned.
- Sucrose [extracellular space] <=> Sucrose [periplasm]. Sucrose diffusion extracellular to periplasm, no gene assigned.
- Phosphoenolpyruvate [cytosol] + Sucrose [periplasm] => Pyruvate [cytosol] + Sucrose 6-phosphate [cytosol]. sucrose transport via PEP:Pyr PTS, periplasmatic, no gene assigned.
- sulfoacetate [extracellular space] <=> sulfoacetate [periplasm]. sulfoacetate diffusion extracellular to periplasm, no gene assigned.
- ATP [cytosol] + H2O [cytosol] + sulfoacetate [periplasm] => ADP [cytosol] + H+ [cytosol] + phosphate [cytosol] + sulfoacetate [cytosol]. sulfoacetate transport via ABC system, periplasmatic, no gene assigned.
- Taurine [extracellular space] <=> Taurine [periplasm]. Taurine diffusion extracellular to periplasm, no gene assigned.
- ATP [cytosol] + H2O [cytosol] + Taurine [periplasm] => ADP [cytosol] + H+ [cytosol] + phosphate [cytosol] + Taurine [cytosol]. taurine transport via ABC system, periplasmatic (EC 3.6.3.36), no gene assigned.
- Thiamin [extracellular space] <=> Thiamin [periplasm]. Thiamin diffusion extracellular to periplasm, no gene assigned.
- H+ [cytosol] + Thiamin [periplasm] <=> H+ [periplasm] + Thiamin [cytosol]. Thiamine Transport in via Proton Antiport, periplasmatic, no gene assigned.
- Trehalose [extracellular space] <=> Trehalose [periplasm]. Trehalose diffusion extracellular to periplasm, no gene assigned.
- Phosphoenolpyruvate [cytosol] + Trehalose [periplasm] => Pyruvate [cytosol] + alpha,alpha-Trehalose 6-phosphate [cytosol]. trehalose transport via PEP:Pyr PTS, periplasmatic (EC 2.7.1.69), no gene assigned.
- L-tryptophan [extracellular space] <=> L-tryptophan [periplasm]. L-tryptophan diffusion extracellular to periplasm, no gene assigned.
- H+ [periplasm] + L-tryptophan [periplasm] <=> H+ [cytosol] + L-tryptophan [cytosol]. L-tryptophan reversible transport via proton symport, periplasmatic, no gene assigned.
- thiosulfate(2-) [extracellular space] <=> thiosulfate(2-) [periplasm]. thiosulfate(2-) diffusion extracellular to periplasm, no gene assigned.
- ATP [cytosol] + H2O [cytosol] + thiosulfate(2-) [periplasm] => ADP [cytosol] + H+ [cytosol] + phosphate [cytosol] + thiosulfate(2-) [cytosol]. thiosulfate transport via ABC system, periplasmatic (EC 3.6.3.25), no gene assigned.
- L-tyrosine [extracellular space] <=> L-tyrosine [periplasm]. L-tyrosine diffusion extracellular to periplasm, no gene assigned.
- H+ [periplasm] + L-tyrosine [periplasm] <=> H+ [cytosol] + L-tyrosine [cytosol]. L-tyrosine reversible transport via proton symport, periplasmatic, no gene assigned.
- uracil [extracellular space] <=> uracil [periplasm]. uracil diffusion extracellular to periplasm, no gene assigned.
- H+ [periplasm] + uracil [periplasm] => H+ [cytosol] + uracil [cytosol]. uracil transport in via proton symport, periplasmatic, no gene assigned.
- L-valine [extracellular space] <=> L-valine [periplasm]. L-valine diffusion extracellular to periplasm, no gene assigned.
- H+ [periplasm] + L-valine [periplasm] <=> H+ [cytosol] + L-valine [cytosol]. L-valine reversible transport via proton symport, periplasmatic, no gene assigned.
- Xanthine [extracellular space] <=> Xanthine [periplasm]. Xanthine diffusion extracellular to periplasm, no gene assigned.
- H+ [periplasm] + Xanthine [periplasm] => H+ [cytosol] + Xanthine [cytosol]. xanthine transport in via proton symport, periplasmatic, no gene assigned.